# Biosynthesis of secondary metabolites - Bacteroides thetaiotaomicron VPI-5482 (part 1 of 2)
KEGG pathway bth01110
Organism: Bacteroides thetaiotaomicron VPI-5482 (Prokaryotes > Bacteria > Bacteroidota > Bacteroides)
Genes are placed on KEGG's reference pathway by orthology. The organism may not use every step.
Class: Pathway map

[Valine/isoleucine biosynthesis, pyruvate => valine / 2-oxobutanoate => isoleucine (module M00019, complete in this genome)]
(1) Pyruvate <=> (S)-2-Acetolactate. (S)-2-Acetolactate + CO2 <=> 2 Pyruvate (R00226, EC 2.2.1.6). Catalysed by acetolactate synthase I/II/III large subunit: BT_2077; acetolactate synthase I/III small subunit: BT_2076.
(2) (S)-2-Acetolactate <=> 3-Hydroxy-3-methyl-2-oxobutanoic acid (R05071, EC 1.1.1.86). Catalysed by ketol-acid reductoisomerase: BT_2074.
(3) 3-Hydroxy-3-methyl-2-oxobutanoic acid <=> (R)-2,3-Dihydroxy-3-methylbutanoate. (R)-2,3-Dihydroxy-3-methylbutanoate + NADP+ <=> 3-Hydroxy-3-methyl-2-oxobutanoic acid + NADPH + H+ (R04440, EC 1.1.1.86). Catalysed by ketol-acid reductoisomerase: BT_2074.
- Alternative to steps 2-3: (S)-2-Acetolactate => (R)-2,3-Dihydroxy-3-methylbutanoate. (R)-2,3-Dihydroxy-3-methylbutanoate + NADP+ <=> (S)-2-Acetolactate + NADPH + H+ (R04439, EC 1.1.1.86). Catalysed by ketol-acid reductoisomerase: BT_2074.
(4) (R)-2,3-Dihydroxy-3-methylbutanoate <=> 3-Methyl-2-oxobutanoic acid. (R)-2,3-Dihydroxy-3-methylbutanoate <=> 3-Methyl-2-oxobutanoic acid + H2O (R04441, EC 4.2.1.9). Catalysed by dihydroxy-acid dehydratase: BT_2078.
(5) 3-Methyl-2-oxobutanoic acid <=> L-Valine. L-Valine + 2-Oxoglutarate <=> 3-Methyl-2-oxobutanoic acid + L-Glutamate (R01214, EC 2.6.1.42). Catalysed by branched-chain amino acid aminotransferase: BT_3892.
(6) New starting compound: 2-Oxobutanoate <=> (S)-2-Aceto-2-hydroxybutanoate. Pyruvate + 2-Oxobutanoate <=> (S)-2-Aceto-2-hydroxybutanoate + CO2 (R08648, EC 2.2.1.6). Catalysed by acetolactate synthase I/II/III large subunit: BT_2077; acetolactate synthase I/III small subunit: BT_2076.
(7) (S)-2-Aceto-2-hydroxybutanoate <=> (R)-3-Hydroxy-3-methyl-2-oxopentanoate (R05069, EC 1.1.1.86). Catalysed by ketol-acid reductoisomerase: BT_2074.
(8) (R)-3-Hydroxy-3-methyl-2-oxopentanoate <=> (R)-2,3-Dihydroxy-3-methylpentanoate. (R)-2,3-Dihydroxy-3-methylpentanoate + NADP+ <=> (R)-3-Hydroxy-3-methyl-2-oxopentanoate + NADPH + H+ (R05068, EC 1.1.1.86). Catalysed by ketol-acid reductoisomerase: BT_2074.
(9) (R)-2,3-Dihydroxy-3-methylpentanoate <=> (S)-3-Methyl-2-oxopentanoic acid. (R)-2,3-Dihydroxy-3-methylpentanoate <=> (S)-3-Methyl-2-oxopentanoic acid + H2O (R05070, EC 4.2.1.9). Catalysed by dihydroxy-acid dehydratase: BT_2078.
(10) (S)-3-Methyl-2-oxopentanoic acid <=> L-Isoleucine. L-Isoleucine + 2-Oxoglutarate <=> (S)-3-Methyl-2-oxopentanoic acid + L-Glutamate (R02199, EC 2.6.1.42). Catalysed by branched-chain amino acid aminotransferase: BT_3892.

[Histidine biosynthesis, PRPP => histidine (module M00026, complete in this genome)]
(1) 5-Phospho-alpha-D-ribose 1-diphosphate <=> 1-(5-Phospho-D-ribosyl)-ATP. 1-(5-Phospho-D-ribosyl)-ATP + Diphosphate <=> ATP + 5-Phospho-alpha-D-ribose 1-diphosphate (R01071, EC 2.4.2.17). Catalysed by ATP phosphoribosyltransferase: BT_0200.
(2) 1-(5-Phospho-D-ribosyl)-ATP <=> Phosphoribosyl-AMP. 1-(5-Phospho-D-ribosyl)-ATP + H2O <=> Phosphoribosyl-AMP + Diphosphate (R04035, EC 3.6.1.31). Catalysed by phosphoribosyl-AMP cyclohydrolase / phosphoribosyl-ATP pyrophosphohydrolase: BT_1377.
(3) Phosphoribosyl-AMP <=> 5-(5-Phospho-D-ribosylaminoformimino)-1-(5-phosphoribosyl)-imidazole-4-carboxamide. Phosphoribosyl-AMP + H2O <=> 5-(5-Phospho-D-ribosylaminoformimino)-1-(5-phosphoribosyl)-imidazole-4-carboxamide (R04037, EC 3.5.4.19). Catalysed by phosphoribosyl-AMP cyclohydrolase / phosphoribosyl-ATP pyrophosphohydrolase: BT_1377.
(4) 5-(5-Phospho-D-ribosylaminoformimino)-1-(5-phosphoribosyl)-imidazole-4-carboxamide <=> N-(5'-Phospho-D-1'-ribulosylformimino)-5-amino-1-(5''-phospho-D-ribosyl)-4-imidazolecarboxamide (R04640, EC 5.3.1.16). Catalysed by phosphoribosylformimino-5-aminoimidazole carboxamide ribotide isomerase: BT_1379.
(5) N-(5'-Phospho-D-1'-ribulosylformimino)-5-amino-1-(5''-phospho-D-ribosyl)-4-imidazolecarboxamide <=> D-erythro-1-(Imidazol-4-yl)glycerol 3-phosphate. N-(5'-Phospho-D-1'-ribulosylformimino)-5-amino-1-(5''-phospho-D-ribosyl)-4-imidazolecarboxamide + L-Glutamine <=> D-erythro-1-(Imidazol-4-yl)glycerol 3-phosphate + 1-(5'-Phosphoribosyl)-5-amino-4-imidazolecarboxamide + L-Glutamate (R04558, EC 4.3.2.10). Catalysed by imidazole glycerol-phosphate synthase subunit HisF: BT_1378; imidazole glycerol-phosphate synthase subunit HisH: BT_1380.
(6) D-erythro-1-(Imidazol-4-yl)glycerol 3-phosphate <=> 3-(Imidazol-4-yl)-2-oxopropyl phosphate. D-erythro-1-(Imidazol-4-yl)glycerol 3-phosphate <=> 3-(Imidazol-4-yl)-2-oxopropyl phosphate + H2O (R03457, EC 4.2.1.19). Catalysed by imidazoleglycerol-phosphate dehydratase / histidinol-phosphatase: BT_0203.
(7) 3-(Imidazol-4-yl)-2-oxopropyl phosphate <=> L-Histidinol phosphate. L-Histidinol phosphate + 2-Oxoglutarate <=> 3-(Imidazol-4-yl)-2-oxopropyl phosphate + L-Glutamate (R03243, EC 2.6.1.9). Catalysed by histidinol-phosphate aminotransferase: BT_0202.
(8) L-Histidinol phosphate <=> L-Histidinol. L-Histidinol phosphate + H2O <=> L-Histidinol + Orthophosphate (R03013, EC 3.1.3.15). Catalysed by imidazoleglycerol-phosphate dehydratase / histidinol-phosphatase: BT_0203; histidinol-phosphatase (PHP family): BT_1478, BT_4257.
(9) L-Histidinol <=> L-Histidinal. L-Histidinol + NAD+ <=> L-Histidinal + NADH + H+ (R03012, EC 1.1.1.23). Catalysed by histidinol dehydrogenase: BT_0201.
(10) L-Histidinal <=> L-Histidine. L-Histidinal + H2O + NAD+ <=> L-Histidine + NADH + H+ (R01163, EC 1.1.1.23). Catalysed by histidinol dehydrogenase: BT_0201.

[Riboflavin biosynthesis, plants and bacteria, GTP => riboflavin/FMN/FAD (module M00125, complete in this genome)]
(1) GTP <=> 2,5-Diamino-6-(5-phospho-D-ribosylamino)pyrimidin-4(3H)-one. GTP + 4 H2O <=> Formate + 2,5-Diamino-6-(5-phospho-D-ribosylamino)pyrimidin-4(3H)-one + 2 Orthophosphate (R00425, EC 3.5.4.25). Catalysed by 3,4-dihydroxy 2-butanone 4-phosphate synthase / GTP cyclohydrolase II: BT_2416.
(2) 2,5-Diamino-6-(5-phospho-D-ribosylamino)pyrimidin-4(3H)-one <=> 5-Amino-6-(5'-phosphoribosylamino)uracil. 2,5-Diamino-6-(5-phospho-D-ribosylamino)pyrimidin-4(3H)-one + H2O <=> 5-Amino-6-(5'-phosphoribosylamino)uracil + Ammonia (R03459, EC 3.5.4.26). Catalysed by diaminohydroxyphosphoribosylaminopyrimidine deaminase / 5-amino-6-(5-phosphoribosylamino)uracil reductase: BT_3728.
(3) 5-Amino-6-(5'-phosphoribosylamino)uracil <=> 5-Amino-6-(5'-phospho-D-ribitylamino)uracil. 5-Amino-6-(5'-phospho-D-ribitylamino)uracil + NADP+ <=> 5-Amino-6-(5'-phosphoribosylamino)uracil + NADPH + H+ (R03458, EC 1.1.1.193). Catalysed by diaminohydroxyphosphoribosylaminopyrimidine deaminase / 5-amino-6-(5-phosphoribosylamino)uracil reductase: BT_3728.
(4) 5-Amino-6-(5'-phospho-D-ribitylamino)uracil <=> 5-Amino-6-(1-D-ribitylamino)uracil. 5-Amino-6-(5'-phospho-D-ribitylamino)uracil + H2O <=> 5-Amino-6-(1-D-ribitylamino)uracil + Orthophosphate (R07280, EC 3.1.3.104). Catalysed by 5-amino-6-(5-phospho-D-ribitylamino)uracil phosphatase: BT_0970.
(5) New starting compound: D-Ribulose 5-phosphate <=> L-3,4-Dihydroxybutan-2-one 4-phosphate. D-Ribulose 5-phosphate <=> L-3,4-Dihydroxybutan-2-one 4-phosphate + Formate (R07281, EC 4.1.99.12). Catalysed by 3,4-dihydroxy 2-butanone 4-phosphate synthase / GTP cyclohydrolase II: BT_2416.
(6) 5-Amino-6-(1-D-ribitylamino)uracil + L-3,4-Dihydroxybutan-2-one 4-phosphate <=> 6,7-Dimethyl-8-(D-ribityl)lumazine. 5-Amino-6-(1-D-ribitylamino)uracil + L-3,4-Dihydroxybutan-2-one 4-phosphate <=> 6,7-Dimethyl-8-(D-ribityl)lumazine + 2 H2O + Orthophosphate (R04457, EC 2.5.1.78). Catalysed by 6,7-dimethyl-8-ribityllumazine synthase: BT_4253.
(7) 6,7-Dimethyl-8-(D-ribityl)lumazine <=> Riboflavin. 2 6,7-Dimethyl-8-(D-ribityl)lumazine <=> Riboflavin + 5-Amino-6-(1-D-ribitylamino)uracil (R00066, EC 2.5.1.9). Catalysed by riboflavin synthase: BT_1317.
(8) Riboflavin <=> FMN. ATP + Riboflavin <=> ADP + FMN (R00549, EC 2.7.1.26). Catalysed by riboflavin kinase / FMN adenylyltransferase: BT_2543.
(9) FMN <=> FAD. ATP + FMN <=> Diphosphate + FAD (R00161, EC 2.7.7.2). Catalysed by riboflavin kinase / FMN adenylyltransferase: BT_2543.

[Lysine biosynthesis, DAP aminotransferase pathway, aspartate => lysine (module M00527, complete in this genome)]
(1) L-Aspartate <=> 4-Phospho-L-aspartate. ATP + L-Aspartate <=> ADP + 4-Phospho-L-aspartate (R00480, EC 2.7.2.4). Catalysed by aspartate kinase: BT_1375, BT_1901; bifunctional aspartokinase / homoserine dehydrogenase 1: BT_2403.
(2) 4-Phospho-L-aspartate <=> L-Aspartate 4-semialdehyde. L-Aspartate 4-semialdehyde + Orthophosphate + NADP+ <=> 4-Phospho-L-aspartate + NADPH + H+ (R02291, EC 1.2.1.11). Catalysed by aspartate-semialdehyde dehydrogenase: BT_3636.
(3) L-Aspartate 4-semialdehyde <=> (2S,4S)-4-Hydroxy-2,3,4,5-tetrahydrodipicolinate. L-Aspartate 4-semialdehyde + Pyruvate <=> (2S,4S)-4-Hydroxy-2,3,4,5-tetrahydrodipicolinate + H2O (R10147, EC 4.3.3.7). Catalysed by 4-hydroxy-tetrahydrodipicolinate synthase: BT_0895, BT_2814.
(4) (2S,4S)-4-Hydroxy-2,3,4,5-tetrahydrodipicolinate <=> 2,3,4,5-Tetrahydrodipicolinate. 2,3,4,5-Tetrahydrodipicolinate + NAD+ + H2O <=> (2S,4S)-4-Hydroxy-2,3,4,5-tetrahydrodipicolinate + NADH + H+ (R04198, EC 1.17.1.8). Catalysed by 4-hydroxy-tetrahydrodipicolinate reductase: BT_3320. Alternatively: 2,3,4,5-Tetrahydrodipicolinate + NADP+ + H2O <=> (2S,4S)-4-Hydroxy-2,3,4,5-tetrahydrodipicolinate + NADPH + H+ (R04199, EC 1.17.1.8). Catalysed by 4-hydroxy-tetrahydrodipicolinate reductase: BT_3320.
(5) 2,3,4,5-Tetrahydrodipicolinate <=> LL-2,6-Diaminoheptanedioate. LL-2,6-Diaminoheptanedioate + 2-Oxoglutarate <=> 2,3,4,5-Tetrahydrodipicolinate + L-Glutamate + H2O (R07613, EC 2.6.1.83). Catalysed by LL-diaminopimelate aminotransferase: BT_0547, BT_3935.
(6) LL-2,6-Diaminoheptanedioate <=> meso-2,6-Diaminoheptanedioate (R02735, EC 5.1.1.7). Catalysed by diaminopimelate epimerase: BT_0548.
(7) meso-2,6-Diaminoheptanedioate <=> L-Lysine. meso-2,6-Diaminoheptanedioate <=> L-Lysine + CO2 (R00451, EC 4.1.1.20). Catalysed by diaminopimelate decarboxylase: BT_1374.

[Tryptophan biosynthesis, chorismate => tryptophan (module M00023, complete in this genome)]
(1) Chorismate <=> Anthranilate. Chorismate + Ammonia <=> Anthranilate + Pyruvate + H2O (R00985, EC 4.1.3.27). Catalysed by anthranilate synthase component I: BT_0532; anthranilate synthase component II: BT_0531. Alternatively: Chorismate + L-Glutamine <=> Anthranilate + Pyruvate + L-Glutamate (R00986, EC 4.1.3.27). Catalysed by anthranilate synthase component I: BT_0532; anthranilate synthase component II: BT_0531.
(2) Anthranilate <=> N-(5-Phospho-D-ribosyl)anthranilate. N-(5-Phospho-D-ribosyl)anthranilate + Diphosphate <=> Anthranilate + 5-Phospho-alpha-D-ribose 1-diphosphate (R01073, EC 2.4.2.18). Catalysed by anthranilate phosphoribosyltransferase: BT_0530.
(3) N-(5-Phospho-D-ribosyl)anthranilate <=> 1-(2-Carboxyphenylamino)-1-deoxy-D-ribulose 5-phosphate (R03509, EC 5.3.1.24). Catalysed by phosphoribosylanthranilate isomerase: BT_0528.
(4) 1-(2-Carboxyphenylamino)-1-deoxy-D-ribulose 5-phosphate <=> Indoleglycerol phosphate. 1-(2-Carboxyphenylamino)-1-deoxy-D-ribulose 5-phosphate <=> Indoleglycerol phosphate + CO2 + H2O (R03508, EC 4.1.1.48). Catalysed by indole-3-glycerol phosphate synthase: BT_0529.
(5) Indoleglycerol phosphate <=> L-Tryptophan. L-Serine + Indoleglycerol phosphate <=> L-Tryptophan + D-Glyceraldehyde 3-phosphate + H2O (R02722, EC 4.2.1.20). Catalysed by tryptophan synthase alpha chain: BT_0527; tryptophan synthase beta chain: BT_0533; tryptophan synthase beta chain: BT_4664.

[Pantothenate biosynthesis, valine/L-aspartate => pantothenate (module M00119, complete in this genome)]
(1) L-Valine <=> 3-Methyl-2-oxobutanoic acid. Reaction R01214 (BT_3892), as in step 5 of module M00019.
(2) 3-Methyl-2-oxobutanoic acid <=> 2-Dehydropantoate. 5,10-Methylenetetrahydrofolate + 3-Methyl-2-oxobutanoic acid + H2O <=> Tetrahydrofolate + 2-Dehydropantoate (R01226, EC 2.1.2.11). Catalysed by 3-methyl-2-oxobutanoate hydroxymethyltransferase: BT_0698.
(3) 2-Dehydropantoate <=> (R)-Pantoate. (R)-Pantoate + NADP+ <=> 2-Dehydropantoate + NADPH + H+ (R02472, EC 1.1.1.169). Catalysed by 2-dehydropantoate 2-reductase: BT_3117.
(4) New starting compound: L-Aspartate <=> beta-Alanine. L-Aspartate <=> beta-Alanine + CO2 (R00489, EC 4.1.1.11, 4.1.1.15). Catalysed by aspartate 1-decarboxylase: BT_4309; glutamate decarboxylase: BT_2570.
(5) (R)-Pantoate + beta-Alanine <=> Pantothenate. ATP + (R)-Pantoate + beta-Alanine <=> AMP + Diphosphate + Pantothenate (R02473, EC 6.3.2.1). Catalysed by pantoate--beta-alanine ligase: BT_4308.

[Leucine biosynthesis, 2-oxoisovalerate => 2-oxoisocaproate (module M00432, complete in this genome)]
(1) 3-Methyl-2-oxobutanoic acid + Acetyl-CoA <=> alpha-Isopropylmalate. alpha-Isopropylmalate + CoA <=> Acetyl-CoA + 3-Methyl-2-oxobutanoic acid + H2O (R01213, EC 2.3.3.13). Catalysed by 2-isopropylmalate synthase: BT_1861.
(2) alpha-Isopropylmalate <=> (2R,3S)-3-Isopropylmalate. alpha-Isopropylmalate <=> 2-Isopropylmaleate + H2O (R03968, EC 4.2.1.33). Catalysed by 3-isopropylmalate/(R)-2-methylmalate dehydratase large subunit: BT_1860; 3-isopropylmalate/(R)-2-methylmalate dehydratase small subunit: BT_1859. Then: (2R,3S)-3-Isopropylmalate <=> 2-Isopropylmaleate + H2O (R04001, EC 4.2.1.33). Catalysed by 3-isopropylmalate/(R)-2-methylmalate dehydratase large subunit: BT_1860; 3-isopropylmalate/(R)-2-methylmalate dehydratase small subunit: BT_1859.
(3) (2R,3S)-3-Isopropylmalate => 4-Methyl-2-oxopentanoate. (2R,3S)-3-Isopropylmalate + NAD+ <=> (2S)-2-Isopropyl-3-oxosuccinate + NADH + H+ (R04426, EC 1.1.1.85). Catalysed by 3-isopropylmalate dehydrogenase: BT_1857. Then: 4-Methyl-2-oxopentanoate + CO2 <=> (2S)-2-Isopropyl-3-oxosuccinate (R01652). Non-enzymatic.

[dTDP-L-Rha biosynthesis, Glc-1P => dTDP-L-Rha (module M00793, complete in this genome)]
(1) D-Glucose 1-phosphate <=> dTDP-glucose. dTTP + D-Glucose 1-phosphate <=> Diphosphate + dTDP-glucose (R02328, EC 2.7.7.24). Catalysed by glucose-1-phosphate thymidylyltransferase: BT_0463, BT_2017.
(2) dTDP-glucose <=> dTDP-4-oxo-6-deoxy-D-glucose. dTDP-glucose <=> dTDP-4-oxo-6-deoxy-D-glucose + H2O (R06513, EC 4.2.1.46). Catalysed by dTDP-glucose 4,6-dehydratase: BT_0466, BT_2016.
(3) dTDP-4-oxo-6-deoxy-D-glucose <=> dTDP-4-dehydro-beta-L-rhamnose (R06514, EC 5.1.3.13). Catalysed by dTDP-4-dehydrorhamnose 3,5-epimerase: BT_0464, BT_0828, BT_1338, BT_1349.
(4) dTDP-4-dehydro-beta-L-rhamnose <=> dTDP-L-rhamnose. dTDP-L-rhamnose + NADP+ <=> dTDP-4-dehydro-beta-L-rhamnose + NADPH + H+ (R02777, EC 1.1.1.133). Catalysed by dTDP-4-dehydrorhamnose reductase: BT_0465, BT_0725, BT_1730.

[Cysteine biosynthesis, serine => cysteine (module M00021, complete in this genome)]
(1) L-Serine <=> O-Acetyl-L-serine. L-Serine + Acetyl-CoA <=> O-Acetyl-L-serine + CoA (R00586, EC 2.3.1.30). Catalysed by serine O-acetyltransferase: BT_0607, BT_2875, BT_3256.
(2) O-Acetyl-L-serine + Hydrogen sulfide <=> L-Cysteine. O-Acetyl-L-serine + Hydrogen sulfide <=> L-Cysteine + Acetate (R00897, EC 2.5.1.47). Catalysed by cysteine synthase: BT_1852, BT_3080.

[C5 isoprenoid biosynthesis, non-mevalonate pathway (module M00096, partly present)]
(1) D-Glyceraldehyde 3-phosphate + Pyruvate <=> 1-Deoxy-D-xylulose 5-phosphate. Pyruvate + D-Glyceraldehyde 3-phosphate <=> 1-Deoxy-D-xylulose 5-phosphate + CO2 (R05636, EC 2.2.1.7). Catalysed by 1-deoxy-D-xylulose-5-phosphate synthase: BT_1403, BT_4099.
(2) 1-Deoxy-D-xylulose 5-phosphate <=> 2-C-Methyl-D-erythritol 4-phosphate. 2-C-Methyl-D-erythritol 4-phosphate + NADP+ <=> 1-Deoxy-D-xylulose 5-phosphate + NADPH + H+ (R05688, EC 1.1.1.267). Catalysed by 1-deoxy-D-xylulose-5-phosphate reductoisomerase: BT_2002.
(3) 2-C-Methyl-D-erythritol 4-phosphate <=> 4-(Cytidine 5'-diphospho)-2-C-methyl-D-erythritol. 2-C-Methyl-D-erythritol 4-phosphate + CTP <=> 4-(Cytidine 5'-diphospho)-2-C-methyl-D-erythritol + Diphosphate (R05633, EC 2.7.7.60). Catalysed by 2-C-methyl-D-erythritol 4-phosphate cytidylyltransferase: BT_2881, BT_3923.
(4) 4-(Cytidine 5'-diphospho)-2-C-methyl-D-erythritol <=> 2-Phospho-4-(cytidine 5'-diphospho)-2-C-methyl-D-erythritol. 4-(Cytidine 5'-diphospho)-2-C-methyl-D-erythritol + ATP <=> 2-Phospho-4-(cytidine 5'-diphospho)-2-C-methyl-D-erythritol + ADP (R05634, EC 2.7.1.148). Catalysed by 4-diphosphocytidyl-2-C-methyl-D-erythritol kinase: BT_0624.
(5) 2-Phospho-4-(cytidine 5'-diphospho)-2-C-methyl-D-erythritol <=> 2-C-Methyl-D-erythritol 2,4-cyclodiphosphate. 2-Phospho-4-(cytidine 5'-diphospho)-2-C-methyl-D-erythritol <=> 2-C-Methyl-D-erythritol 2,4-cyclodiphosphate + CMP (R05637, EC 4.6.1.12). Catalysed by 2-C-methyl-D-erythritol 2,4-cyclodiphosphate synthase: BT_3884.
(6) 2-C-Methyl-D-erythritol 2,4-cyclodiphosphate <=> 1-Hydroxy-2-methyl-2-butenyl 4-diphosphate. 2-C-Methyl-D-erythritol 2,4-cyclodiphosphate + 2 Reduced ferredoxin <=> 1-Hydroxy-2-methyl-2-butenyl 4-diphosphate + H2O + 2 Oxidized ferredoxin (R08689, EC 1.17.7.1). Catalysed by (E)-4-hydroxy-3-methylbut-2-enyl-diphosphate synthase: BT_2517. Alternatively: 1-Hydroxy-2-methyl-2-butenyl 4-diphosphate + H2O + Oxidized flavodoxin <=> 2-C-Methyl-D-erythritol 2,4-cyclodiphosphate + Reduced flavodoxin (R10859, EC 1.17.7.3). Catalysed by (E)-4-hydroxy-3-methylbut-2-enyl-diphosphate synthase: BT_2517.
(7) 1-Hydroxy-2-methyl-2-butenyl 4-diphosphate <=> Isopentenyl diphosphate. 1-Hydroxy-2-methyl-2-butenyl 4-diphosphate + 2 Reduced ferredoxin + 2 H+ <=> Isopentenyl diphosphate + 2 Oxidized ferredoxin + H2O (R05884, EC 1.17.7.4). Catalysed by 4-hydroxy-3-methylbut-2-en-1-yl diphosphate reductase: BT_2061.
(8) Isopentenyl diphosphate <=> Dimethylallyl diphosphate. Reaction R01123. No gene is listed for this step.

[Menaquinone biosynthesis, chorismate (+ polyprenyl-PP) => menaquinol (module M00116, partly present)]
(1) Chorismate <=> Isochorismate (R01717, EC 5.4.4.2). Catalysed by isochorismate synthase: BT_4700.
(2) Isochorismate <=> 2-Succinyl-5-enolpyruvyl-6-hydroxy-3-cyclohexene-1-carboxylate. Isochorismate + 2-Oxoglutarate <=> 2-Succinyl-5-enolpyruvyl-6-hydroxy-3-cyclohexene-1-carboxylate + CO2 (R08165, EC 2.2.1.9). Catalysed by 2-succinyl-5-enolpyruvyl-6-hydroxy-3-cyclohexene-1-carboxylate synthase: BT_4701.
(3) 2-Succinyl-5-enolpyruvyl-6-hydroxy-3-cyclohexene-1-carboxylate <=> (1R,6R)-6-Hydroxy-2-succinylcyclohexa-2,4-diene-1-carboxylate. Reaction R08166. No gene is listed for this step.
(4) (1R,6R)-6-Hydroxy-2-succinylcyclohexa-2,4-diene-1-carboxylate <=> 2-Succinylbenzoate. 2-Succinylbenzoate + H2O <=> (1R,6R)-6-Hydroxy-2-succinylcyclohexa-2,4-diene-1-carboxylate (R04031, EC 4.2.1.113). Catalysed by o-succinylbenzoate synthase: BT_4703.
(5) 2-Succinylbenzoate <=> 2-Succinylbenzoyl-CoA. ATP + 2-Succinylbenzoate + CoA <=> AMP + Diphosphate + 2-Succinylbenzoyl-CoA (R04030, EC 6.2.1.26). Catalysed by o-succinylbenzoate---CoA ligase: BT_4704.
(6) 2-Succinylbenzoyl-CoA <=> 1,4-Dihydroxy-2-naphthoyl-CoA. 2-Succinylbenzoyl-CoA <=> 1,4-Dihydroxy-2-naphthoyl-CoA + H2O (R07263, EC 4.1.3.36). Catalysed by naphthoate synthase: BT_4702.
(7) 1,4-Dihydroxy-2-naphthoyl-CoA <=> 1,4-Dihydroxy-2-naphthoate. Reaction R07262. No gene is listed for this step.
(8) 1,4-Dihydroxy-2-naphthoate + all-trans-Polyprenyl diphosphate <=> Demethylmenaquinol. all-trans-Polyprenyl diphosphate + 1,4-Dihydroxy-2-naphthoate <=> Demethylmenaquinol + Diphosphate + CO2 (R10757, EC 2.5.1.74). Catalysed by 1,4-dihydroxy-2-naphthoate polyprenyltransferase: BT_2014, BT_2015.
(9) Demethylmenaquinol <=> Menaquinol. Demethylmenaquinol + S-Adenosyl-L-methionine <=> Menaquinol + S-Adenosyl-L-homocysteine (R09736, EC 2.1.1.163). Catalysed by demethylmenaquinone methyltransferase / 2-methoxy-6-polyprenyl-1,4-benzoquinol methylase: BT_4216.

[Shikimate pathway, phosphoenolpyruvate + erythrose-4P => chorismate (module M00022, partly present)]
(1) Phosphoenolpyruvate + D-Erythrose 4-phosphate <=> 2-Dehydro-3-deoxy-D-arabino-heptonate 7-phosphate. Reaction R01826. No gene is listed for this step.
(2) 2-Dehydro-3-deoxy-D-arabino-heptonate 7-phosphate <=> 3-Dehydroquinate. 2-Dehydro-3-deoxy-D-arabino-heptonate 7-phosphate <=> 3-Dehydroquinate + Orthophosphate (R03083, EC 4.2.3.4). Catalysed by 3-dehydroquinate synthase: BT_3975.
(3) 3-Dehydroquinate <=> 3-Dehydroshikimate. 3-Dehydroquinate <=> 3-Dehydroshikimate + H2O (R03084, EC 4.2.1.10). Catalysed by 3-dehydroquinate dehydratase II: BT_2842.
(4) 3-Dehydroshikimate <=> Shikimate. Reaction R02413. No gene is listed for this step.
(5) Shikimate <=> Shikimate 3-phosphate. ATP + Shikimate <=> ADP + Shikimate 3-phosphate (R02412, EC 2.7.1.71). Catalysed by shikimate kinase: BT_3393.
(6) Shikimate 3-phosphate <=> 5-O-(1-Carboxyvinyl)-3-phosphoshikimate. Phosphoenolpyruvate + Shikimate 3-phosphate <=> Orthophosphate + 5-O-(1-Carboxyvinyl)-3-phosphoshikimate (R03460, EC 2.5.1.19). Catalysed by 3-phosphoshikimate 1-carboxyvinyltransferase: BT_2186.
(7) 5-O-(1-Carboxyvinyl)-3-phosphoshikimate <=> Chorismate. 5-O-(1-Carboxyvinyl)-3-phosphoshikimate <=> Chorismate + Orthophosphate (R01714, EC 4.2.3.5). Catalysed by chorismate synthase: BT_2084.

[Threonine biosynthesis, aspartate => homoserine => threonine (module M00018, partly present)]
(1) L-Aspartate <=> 4-Phospho-L-aspartate. Reaction R00480 (BT_1375, BT_1901, BT_2403), as in step 1 of module M00527.
(2) 4-Phospho-L-aspartate <=> L-Aspartate 4-semialdehyde. Reaction R02291 (BT_3636), as in step 2 of module M00527.
(3) L-Aspartate 4-semialdehyde <=> L-Homoserine. L-Homoserine + NAD+ <=> L-Aspartate 4-semialdehyde + NADH + H+ (R01773, EC 1.1.1.3). Catalysed by bifunctional aspartokinase / homoserine dehydrogenase 1: BT_2403. Alternatively: L-Homoserine + NADP+ <=> L-Aspartate 4-semialdehyde + NADPH + H+ (R01775, EC 1.1.1.3). Catalysed by bifunctional aspartokinase / homoserine dehydrogenase 1: BT_2403.
(4) L-Homoserine <=> O-Phospho-L-homoserine. Reaction R01771. No gene is listed for this step.
(5) O-Phospho-L-homoserine <=> L-Threonine. O-Phospho-L-homoserine + H2O <=> L-Threonine + Orthophosphate (R01466, EC 4.2.3.1). Catalysed by threonine synthase: BT_2401.

[Glyoxylate cycle (module M00012, partly present)]
(1) Acetyl-CoA + Oxaloacetate <=> Citrate. Citrate + CoA <=> Acetyl-CoA + H2O + Oxaloacetate (R00351, EC 2.3.3.1, 2.3.3.5). Catalysed by citrate synthase: BT_2070.
(2) Citrate <=> cis-Aconitate. Citrate <=> cis-Aconitate + H2O (R01325, EC 4.2.1.3). Catalysed by aconitate hydratase: BT_2072.
(3) cis-Aconitate <=> Isocitrate. Isocitrate <=> cis-Aconitate + H2O (R01900, EC 4.2.1.3). Catalysed by aconitate hydratase: BT_2072.
(4) Isocitrate <=> Glyoxylate. Reaction R00479. No gene is listed for this step.
(5) Acetyl-CoA + Glyoxylate => (S)-Malate. Reaction R00472 or R00473 then R10612. No gene is listed for this step.
(6) (S)-Malate <=> Oxaloacetate. (S)-Malate + NAD+ <=> Oxaloacetate + NADH + H+ (R00342, EC 1.1.1.37). Catalysed by malate dehydrogenase: BT_2510, BT_3911.

[Ornithine-ammonia cycle (module M00978, partly present)]
(1) Ammonia <=> L-Glutamine. ATP + L-Glutamate + Ammonia <=> ADP + Orthophosphate + L-Glutamine (R00253, EC 6.3.1.2). Catalysed by glutamine synthetase: BT_0543, BT_0785, BT_4339.
(2) L-Glutamine <=> Carbamoyl phosphate. 2 ATP + L-Glutamine + HCO3- + H2O <=> 2 ADP + Orthophosphate + L-Glutamate + Carbamoyl phosphate (R00575, EC 6.3.5.5). Catalysed by carbamoyl-phosphate synthase large subunit: BT_0557, BT_3866; carbamoyl-phosphate synthase small subunit: BT_0556.
(3) Carbamoyl phosphate <=> L-Citrulline. Reaction R01398. No gene is listed for this step.
(4) L-Citrulline <=> N-(L-Arginino)succinate. ATP + L-Citrulline + L-Aspartate <=> AMP + Diphosphate + N-(L-Arginino)succinate (R01954, EC 6.3.4.5). Catalysed by argininosuccinate synthase: BT_3760.
(5) N-(L-Arginino)succinate <=> L-Arginine. N-(L-Arginino)succinate <=> Fumarate + L-Arginine (R01086, EC 4.3.2.1). Catalysed by argininosuccinate lyase: BT_3733.
(6) L-Arginine <=> CO2 + Ammonia. Reaction R13308. No gene is listed for this step.

[Phenylalanine biosynthesis, chorismate => phenylpyruvate => phenylalanine (module M00024, partly present)]
(1) Chorismate <=> Prephenate (R01715, EC 5.4.99.5). Catalysed by chorismate mutase: BT_3934.
(2) Prephenate <=> Phenylpyruvate. Prephenate <=> Phenylpyruvate + H2O + CO2 (R01373, EC 4.2.1.51). Catalysed by prephenate dehydratase: BT_3936.
(3) Phenylpyruvate <=> L-Phenylalanine. L-Phenylalanine + 2-Oxoglutarate <=> Phenylpyruvate + L-Glutamate (R00694, EC 2.6.1.1, 2.6.1.9). Catalysed by aspartate aminotransferase: BT_1476, BT_2415; histidinol-phosphate aminotransferase: BT_0202.

[C10-C20 isoprenoid biosynthesis, bacteria (module M00364, partly present)]
(1) Dimethylallyl diphosphate + Isopentenyl diphosphate <=> Geranyl diphosphate. Dimethylallyl diphosphate + Isopentenyl diphosphate <=> Diphosphate + Geranyl diphosphate (R01658, EC 2.5.1.1). Catalysed by geranylgeranyl diphosphate synthase, type II: BT_2058.
(2) Geranyl diphosphate + Isopentenyl diphosphate <=> trans,trans-Farnesyl diphosphate. Geranyl diphosphate + Isopentenyl diphosphate <=> Diphosphate + trans,trans-Farnesyl diphosphate (R02003, EC 2.5.1.10). Catalysed by geranylgeranyl diphosphate synthase, type II: BT_2058.
(3) trans,trans-Farnesyl diphosphate + Isopentenyl diphosphate <=> Geranylgeranyl diphosphate. trans,trans-Farnesyl diphosphate + Isopentenyl diphosphate <=> Diphosphate + Geranylgeranyl diphosphate (R02061, EC 2.5.1.29). Catalysed by geranylgeranyl diphosphate synthase, type II: BT_2058.

[Further reactions]
- L-Glutamate <=> L-Glutamyl-tRNA(Glu). tRNA(Glu) + L-Glutamate + ATP <=> L-Glutamyl-tRNA(Glu) + Diphosphate + AMP (R05578, EC 6.1.1.17). Catalysed by glutamyl-tRNA synthetase: BT_2748.
- Hydroxymethylbilane <=> Uroporphyrinogen III. Hydroxymethylbilane <=> Uroporphyrinogen III + H2O (R03165, EC 4.2.1.75). Catalysed by uroporphyrinogen-III synthase: BT_3226.
- Uroporphyrinogen III <=> Coproporphyrinogen III. Uroporphyrinogen III <=> Coproporphyrinogen III + 4 CO2 (R03197, EC 4.1.1.37). Catalysed by uroporphyrinogen decarboxylase: BT_0343.
- 2-Phosphoglycolate <=> Glycolate. 2-Phosphoglycolate + H2O <=> Glycolate + Orthophosphate (R01334, EC 3.1.3.18). Catalysed by phosphoglycolate phosphatase: BT_4184, BT_4315.
- Hydrogen peroxide <=> Oxygen. 2 Hydrogen peroxide <=> Oxygen + 2 H2O (R00009, EC 1.11.1.6). Catalysed by catalase: BT_1971.
- Glycine <=> L-Serine. 5,10-Methylenetetrahydrofolate + Glycine + H2O <=> Tetrahydrofolate + L-Serine (R00945, EC 2.1.2.1). Catalysed by glycine hydroxymethyltransferase: BT_0738.
- Hydroxypyruvate <=> D-Glycerate. D-Glycerate + NAD+ <=> Hydroxypyruvate + NADH + H+ (R01388, EC 1.1.1.29). Catalysed by glycerate dehydrogenase: BT_1207.
- Glycine <=> Ammonia. Glycine + Tetrahydrofolate + NAD+ <=> 5,10-Methylenetetrahydrofolate + Ammonia + CO2 + NADH + H+ (R01221, EC 1.4.1.27). Catalysed by glycine cleavage system P protein (glycine dehydrogenase): BT_1147; dihydrolipoyl dehydrogenase: BT_0309, BT_3186; glycine cleavage system T protein (aminomethyltransferase): BT_4584; glycine cleavage system H protein: BT_2519.
- 2-Methoxy-6-all-trans-polyprenyl-1,4-benzoquinol <=> 5-Methoxy-2-methyl-3-(all-trans-polyprenyl)benzene-1,4-diol. S-Adenosyl-L-methionine + 2-Methoxy-6-all-trans-polyprenyl-1,4-benzoquinol <=> S-Adenosyl-L-homocysteine + 5-Methoxy-2-methyl-3-(all-trans-polyprenyl)benzene-1,4-diol (R09737, EC 2.1.1.201). Catalysed by demethylmenaquinone methyltransferase / 2-methoxy-6-polyprenyl-1,4-benzoquinol methylase: BT_4216.
- D-Fructose 6-phosphate <=> D-Mannose 6-phosphate. D-Mannose 6-phosphate <=> D-Fructose 6-phosphate (R00772, EC 5.3.1.8). Catalysed by mannose-6-phosphate isomerase: BT_0373.
- D-Mannose 6-phosphate <=> D-Mannose 1-phosphate (R01818, EC 5.4.2.8). Catalysed by phosphomannomutase: BT_3950.
- D-Mannose 1-phosphate <=> GDP-mannose. GTP + D-Mannose 1-phosphate <=> Diphosphate + GDP-mannose (R00885, EC 2.7.7.13). Catalysed by mannose-1-phosphate guanylyltransferase: BT_0558, BT_2781.
- Anthraniloyl-CoA <=> 2-Methylquinolin-4-ol. Anthraniloyl-CoA + 2 Malonyl-CoA <=> 2-Methylquinolin-4-ol + 3 CO2 + 3 CoA (R12049, EC 2.3.1.-). Catalysed by acyl carrier protein: BT_3359.
- Indoleglycerol phosphate <=> Indole. Indoleglycerol phosphate <=> Indole + D-Glyceraldehyde 3-phosphate (R02340, EC 4.2.1.20). Catalysed by tryptophan synthase alpha chain: BT_0527; tryptophan synthase beta chain: BT_0533; tryptophan synthase beta chain: BT_4664.
- L-Methionine <=> S-Adenosyl-L-methionine. Orthophosphate + Diphosphate + S-Adenosyl-L-methionine <=> ATP + L-Methionine + H2O (R00177, EC 2.5.1.6). Catalysed by S-adenosylmethionine synthetase: BT_3219.
- Phosphoenolpyruvate <=> 3-Phosphonopyruvate (R00661, EC 5.4.2.9). Catalysed by phosphoenolpyruvate phosphomutase / 2-hydroxyethylphosphonate cytidylyltransferase: BT_1720.
- 3-Phosphonopyruvate <=> Phosphonoacetaldehyde. 3-Phosphonopyruvate <=> Phosphonoacetaldehyde + CO2 (R04053, EC 4.1.1.82). Catalysed by phosphonopyruvate decarboxylase: BT_1719.
- 2-Hydroxyethylphosphonate <=> Cytidine 5'-{[hydroxy(2-hydroxyethyl)phosphonoyl]phosphate}. 2-Hydroxyethylphosphonate + CTP <=> Cytidine 5'-{[hydroxy(2-hydroxyethyl)phosphonoyl]phosphate} + Diphosphate (R12498, EC 2.7.7.104). Catalysed by phosphoenolpyruvate phosphomutase / 2-hydroxyethylphosphonate cytidylyltransferase: BT_1720.
- ADP-glucose <=> Amylose. ADP-glucose + Amylose <=> ADP + Amylose (R02421, EC 2.4.1.21). Catalysed by starch synthase: BT_4307.
- Amylose <=> Starch (R02110, EC 2.4.1.18). Catalysed by 1,4-alpha-glucan branching enzyme: BT_0771.
- L-Arogenate <=> L-Phenylalanine. L-Arogenate <=> L-Phenylalanine + H2O + CO2 (R00691, EC 4.2.1.51). Catalysed by prephenate dehydratase: BT_3936.
